One subsystem of 867 (emmaatlls/git_repository_emma), a genome-scale metabolic model of an organism or community that the file does not name: 28 reactions and 30 genes.
The model file names no subsystems; reactions are grouped by the subsystem or pathway that their identifiers have in BiGG, VMH, KEGG or MetaCyc, so a group may be only a fragment of its pathway.

reaction | equation | compartment | EC | gene rule | PMID
Alcohol dehydrogenase (ethanol, NADP) | Ethanol + NADP+ <-> Acetaldehyde + H+ + NADPH | cytosol | 1.1.1.1, 1.1.1.184, 1.1.1.2, 1.1.1.21, 1.1.1.71 | NKCLLO_01126 | -
Enolase | D-Glycerate 2-phosphate <-> H2O + Phosphoenolpyruvate | cytosol | 4.2.1.11 | NKCLLO_02302 | -
Pyruvate kinase | ADP + H+ + Phosphoenolpyruvate -> ATP + Pyruvate | cytosol | 2.7.1.40 | NKCLLO_03139 or NKCLLO_03142 | -
L-lactate dehydrogenase | L-Lactate + NAD+ <-> H+ + NADH + Pyruvate | cytosol | 1.1.1.27 | - | -
Pyruvate dehydrogenase | CoA + NAD+ + Pyruvate -> Acetyl-CoA + CO2 + NADH | cytosol | 1.2.1.51, 1.2.4.1, 1.8.1.4, 2.3.1.12 | NKCLLO_03432 or NKCLLO_03521 or NKCLLO_04025 or (NKCLLO_03432 and NKCLLO_03521) | -
Phosphoenolpyruvate synthase | ATP + H2O + Pyruvate -> AMP + 2 H+ + Phosphoenolpyruvate + Phosphate | cytosol | 2.7.9.2 | NKCLLO_01603 | -
Glucose-1-phosphatase | D-Glucose 1-phosphate + H2O -> D-Glucose + Phosphate | cytosol | 3.1.3.10 | NKCLLO_01887 or NKCLLO_01903 | -
Aldose 1-epimerase (glucose) | D-Glucose (glc__bD_c) <-> D-Glucose (glc__D_c) | cytosol | - | NKCLLO_03084 | -
GalMr_2 | Alpha D-glucose <-> D-Glucose | cytosol | - | NKCLLO_00377 | -
Hexokinase (D-glucose:ATP) | ATP + D-Glucose -> ADP + D-Glucose 6-phosphate + H+ | cytosol | 2.7.1.1, 2.7.1.2 | NKCLLO_00682 or NKCLLO_00803 or NKCLLO_03845 | -
Glucose-6-phosphate phosphatase | D-Glucose 6-phosphate + H2O -> D-Glucose + Phosphate | cytosol | 3.1.3.58, 3.1.3.9 | NKCLLO_04181 | -
Glucose-6-phosphate isomerase | D-Glucose 6-phosphate <-> D-Fructose 6-phosphate | cytosol | 5.3.1.9 | NKCLLO_02737 | -
Fructose 6-phosphate aldolase | D-Fructose 6-phosphate <-> Dihydroxyacetone + Glyceraldehyde 3-phosphate | cytosol | 4.1.2 | - | -
Fructose-bisphosphate aldolase | D-Fructose 1,6-bisphosphate <-> Dihydroxyacetone phosphate + Glyceraldehyde 3-phosphate | cytosol | 4.1.2.13 | NKCLLO_03419 | -
Triose-phosphate isomerase | Dihydroxyacetone phosphate <-> Glyceraldehyde 3-phosphate | cytosol | 5.3.1.1 | NKCLLO_00007 or NKCLLO_02934 | -
Glyceraldehyde-3-phosphate dehydrogenase | Glyceraldehyde 3-phosphate + NAD+ + Phosphate <-> 3-Phospho-D-glyceroyl phosphate + H+ + NADH | cytosol | 1.2.1.12, 1.2.1.59 | NKCLLO_01233 or NKCLLO_02165 | -
Glyceraldehyde-3-phosphate dehydrogenase (NAD(P)+) (phosphorylating) | 3-Phospho-D-glyceroyl phosphate + H+ + NADPH -> Glyceraldehyde 3-phosphate + NADP+ + Phosphate | cytosol | 1.2.1.13, 1.2.1.59 | NKCLLO_01678 or NKCLLO_02165 | -
Phosphoglycerate kinase | 3-Phospho-D-glycerate + ATP <-> 3-Phospho-D-glyceroyl phosphate + ADP | cytosol | 2.7.2.3 | NKCLLO_02934 | -
Phosphofructokinase | ATP + D-Fructose 6-phosphate -> ADP + D-Fructose 1,6-bisphosphate + H+ | cytosol | 2.7.1.11 | NKCLLO_01234 | -
Fructose-bisphosphatase | D-Fructose 1,6-bisphosphate + H2O -> D-Fructose 6-phosphate + Phosphate | cytosol | 3.1.3.11 | NKCLLO_01887 or NKCLLO_02556 | -
Glycine-cleavage complex | Dihydrolipolprotein H2S2X + NAD+ -> H+ + Lipoylprotein S2X + NADH | cytosol | 1.8.1.4 | - | -
Glucose-1-phosphate adenylyltransferase | ATP + D-Glucose 1-phosphate + H+ -> ADPglucose + Diphosphate | cytosol | 2.7.7.27 | NKCLLO_00902 | -
Glucokinase/hexokinase (glc-A) | ATP + Alpha D-glucose -> ADP + Alpha-D-glucose 6 phosphate + H+ | cytosol | - | NKCLLO_00803 | -
Phosphoglucomutase | D-Glucose 1-phosphate <-> Alpha-D-glucose 6 phosphate | cytosol | 5.4.2.2, 5.4.2.5 | NKCLLO_02079 | -
Phosphoenolpyruvate carboxykinase (GTP) | GTP + Oxaloacetate -> CO2 + GDP + Phosphoenolpyruvate | cytosol | 4.1.1.32 | NKCLLO_03337 | -
Phosphoglycerate mutase | D-Glycerate 2-phosphate <-> 3-Phospho-D-glycerate | cytosol | 5.4.2.1, 5.4.2.11, 5.4.2.12 | NKCLLO_03717 | -
1,4-alpha-glucan branching enzyme (glycogen -> bglycogen) | Glycogen C6H10O5 -> Branching glycogen | cytosol | 2.4.1.18 | NKCLLO_00901 | -
Glycogen debranching enzyme (bglycogen -> glycogen) | Branching glycogen -> Glycogen C6H10O5 | cytosol | 2.4.1.18 | - | -

Subsystem: Glycolysis / Gluconeogenesis